# Nucleotide metabolism - Actinoalloteichus sp. AHMU CJ021
KEGG pathway acta01232
Organism: Actinoalloteichus sp. AHMU CJ021 (Prokaryotes > Bacteria > Actinomycetota > Actinoalloteichus)
Derived from the reference map by orthology, which does not show that the pathway is active here.
Only part of this genome's gene assignments is listed here.
Class: Pathway map

## Adenine ribonucleotide biosynthesis, IMP => ADP,ATP (module M00049, complete in this genome)
Step 1: IMP => N6-(1,2-Dicarboxyethyl)-AMP. GTP + IMP + L-Aspartate <=> GDP + Orthophosphate + N6-(1,2-Dicarboxyethyl)-AMP (R01135, EC 6.3.4.4). Catalysed by adenylosuccinate synthase: C1701_11960.
Step 2: N6-(1,2-Dicarboxyethyl)-AMP => AMP. N6-(1,2-Dicarboxyethyl)-AMP <=> Fumarate + AMP (R01083, EC 4.3.2.2). Catalysed by adenylosuccinate lyase: C1701_12000.
Step 3: AMP <=> ADP. Reaction R00127 or R00333.
Step 4: ADP <=> ATP. Reaction R00331.

## Guanine ribonucleotide degradation, GMP => Urate (module M00959, partly present)
Step 1: GMP => Guanosine. Reaction R01227.
Step 2: Guanosine <=> Guanine. Guanosine + Orthophosphate <=> Guanine + alpha-D-Ribose 1-phosphate (R02147, EC 2.4.2.1). Catalysed by purine-nucleoside/S-methyl-5'-thioadenosine phosphorylase / adenosine deaminase: C1701_20110.
Step 3: Guanine => Xanthine. Guanine + H2O <=> Xanthine + Ammonia (R01676, EC 3.5.4.3). Catalysed by guanine deaminase: guaD (C1701_24800).
Step 4: Xanthine => Urate. Xanthine + NAD+ + H2O <=> Urate + NADH + H+ (R02103, EC 1.17.1.4). Catalysed by xanthine dehydrogenase YagS FAD-binding subunit: C1701_04385.

## Further reactions
* dUMP => dTMP. 5,10-Methylenetetrahydrofolate + dUMP + NADPH + H+ <=> Tetrahydrofolate + dTMP + NADP+ (R06613, EC 2.1.1.148). Catalysed by thymidylate synthase (FAD): thyX (C1701_19860).
* dTMP => dTDP. ATP + dTMP <=> ADP + dTDP (R02094, EC 2.7.4.9). Catalysed by dTMP kinase: C1701_09575, C1701_14745.
* Adenosine => Inosine. Adenosine + H2O <=> Inosine + Ammonia (R01560, EC 3.5.4.4). Catalysed by purine-nucleoside/S-methyl-5'-thioadenosine phosphorylase / adenosine deaminase: C1701_20110.
* Inosine <=> Hypoxanthine. Inosine + Orthophosphate <=> Hypoxanthine + alpha-D-Ribose 1-phosphate (R01863, EC 2.4.2.1). Catalysed by purine-nucleoside/S-methyl-5'-thioadenosine phosphorylase / adenosine deaminase: C1701_20110.
* Hypoxanthine => Xanthine. Hypoxanthine + NAD+ + H2O <=> Xanthine + NADH + H+ (R01768, EC 1.17.1.4). Catalysed by xanthine dehydrogenase YagS FAD-binding subunit: C1701_04385.
* Xanthosine 5'-phosphate => GMP. ATP + Xanthosine 5'-phosphate + Ammonia <=> AMP + Diphosphate + GMP (R01230, EC 6.3.5.2). Catalysed by GMP synthase (glutamine-hydrolysing): guaA (C1701_21800).
* Xanthosine 5'-phosphate => GMP. ATP + Xanthosine 5'-phosphate + L-Glutamine + H2O <=> AMP + Diphosphate + GMP + L-Glutamate (R01231, EC 6.3.5.2). Catalysed by GMP synthase (glutamine-hydrolysing): guaA.
* Hypoxanthine => IMP. IMP + Diphosphate <=> Hypoxanthine + 5-Phospho-alpha-D-ribose 1-diphosphate (R01132, EC 2.4.2.8). Catalysed by hypoxanthine phosphoribosyltransferase: hpt (C1701_09490).
* GMP => IMP. IMP + Ammonia + NADP+ <=> GMP + NADPH + H+ (R01134, EC 1.7.1.7). Catalysed by GMP reductase: C1701_07785.
* Guanine => GMP. GMP + Diphosphate <=> Guanine + 5-Phospho-alpha-D-ribose 1-diphosphate (R01229, EC 2.4.2.8). Catalysed by hypoxanthine phosphoribosyltransferase: hpt.
* Uracil => UMP. UMP + Diphosphate <=> Uracil + 5-Phospho-alpha-D-ribose 1-diphosphate (R00966, EC 2.4.2.9). Catalysed by pyrimidine operon attenuation protein / uracil phosphoribosyltransferase: C1701_03310.
* dUMP => dUDP. ATP + dUMP <=> ADP + dUDP (R02098, EC 2.7.4.9). Catalysed by dTMP kinase: C1701_09575, C1701_14745.
* Deoxyuridine => dUMP. ATP + Deoxyuridine <=> ADP + dUMP (R02099, EC 2.7.1.21). Catalysed by thymidine kinase: C1701_22710.
* Thymidine => dTMP. ATP + Thymidine <=> ADP + dTMP (R01567, EC 2.7.1.21). Catalysed by thymidine kinase: C1701_22710.
* Adenosine <=> Adenine. Adenosine + Orthophosphate <=> Adenine + alpha-D-Ribose 1-phosphate (R01561, EC 2.4.2.1). Catalysed by purine-nucleoside/S-methyl-5'-thioadenosine phosphorylase / adenosine deaminase: C1701_20110.
* Xanthine => Xanthosine 5'-phosphate. Xanthosine 5'-phosphate + Diphosphate <=> Xanthine + 5-Phospho-alpha-D-ribose 1-diphosphate (R02142, EC 2.4.2.8). Catalysed by hypoxanthine phosphoribosyltransferase: hpt.
* XTP => Xanthosine 5'-phosphate. XTP + H2O <=> Xanthosine 5'-phosphate + Diphosphate (R02720, EC 3.6.1.66). Catalysed by XTP/dITP diphosphohydrolase: rdgB (C1701_06735), rdgB (C1701_11710).
* dITP => 2'-Deoxyinosine 5'-phosphate. dITP + H2O <=> 2'-Deoxyinosine 5'-phosphate + Diphosphate (R03531, EC 3.6.1.66). Catalysed by XTP/dITP diphosphohydrolase: rdgB.

## Modules complete in this genome
* Adenine ribonucleotide biosynthesis, IMP => ADP,ATP (M00049)
* Pyrimidine deoxyribonucleotide biosynthesis, UDP => dTTP (M00938)
